OF in an organism or community that the file does not name
Subsystem of iYY1101 (diCenzo-Lab/011_2023_Soybean_FBA), a genome-scale metabolic model of an organism or community that the file does not name. It holds 5 reactions and 22 genes.

1. B.japonicum USDA110 biomass objective function (BIOMASS)
   15.885 H2O + 0.266 Acetyl-CoA + 0.242 L-Glutamate + 24.337 ATP + 0.21 L-Aspartate + 0.2 L-Arginine + 0.0121 L-Arabinose + 0.0631 AMP + 0.00422 Phosphatidylcholine + 0.242 L-Glutamine + 0.0817 GMP + 0.1942 D-Galacturonate + 0.0071 Phosphatidylethanolamine (dihexadecanoyl, n-C16:0) + 0.568 L-Alanine + 0.433 Glycine + 0.023 L-Cysteine + 0.172 L-Phenylalanine + 0.21 L-Asparagine + 0.21 L-Isoleucine + 1.8488 (R)-3-Hydroxybutanoate + 0.00048 Cardiolipin + 0.0649 CMP + 0.0175 dAMP + 0.0311 dCMP + 0.0311 dGMP + 0.0175 dTMP + 0.0434 L-Fucose + 0.177 D-Galactose + 0.0049 D-Glucosamine + 0.4053 alpha-D-Glucose + 0.074 L-Histidine + 0.0027 3-deoxy-D-manno-octulosonate + 0.345 L-Leucine + 0.0058 Tetradecanoyl-Lauroyl-lipid IV(A) + 0.419 L-Lysine + 0.2223 D-Mannose + 0.126 L-Methionine + 0.0262 Peptidoglycan monomer + 0.00197 Phosphatidylglycerol (dihexadecanoyl, n-C16:0) + 0.177 L-Proline + 0.293 L-Serine + 0.251 L-Threonine + 0.023 L-Tryptophan + 0.126 L-Tyrosine + 0.0531 UMP + 0.317 L-Valine + 0.0126 D-Xylose + 0.000223 Heme -> 24.337 H+ + 0.266 CoA + 24.337 Phosphate + 24.337 ADP  (cytoplasm)

2. B.japonicum USDA110 objective function - SNF1 (OF_SNF_1)
   L-Aspartate [cytoplasm] + NH3 [cytoplasm] + L-Alanine [cytoplasm] + (R)-3-Hydroxybutanoate [cytoplasm] + 0.01 Heme [cytoplasm] -> L-Alanine [extracellular] + L-Aspartate [extracellular] + NH3 [extracellular] + 0.01 Heme [extracellular]
   Genes: (bsr0470 and blr0469 and blr0468 and blr0467) and ((bll0102 or bll4384 or bll7600 or blr3096) and (bll7598 or blr3098) and (bll7597 or bll7599) and blr3097) and ((bll1023 or bll2909 or blr4446) and (blr2912 or blr4447) and (blr2913 or blr4448) and (blr3099 or blr4449))

3. B.japonicum USDA110 objective function - SNF2 (OF_SNF_2)
   NH3 [cytoplasm] + (R)-3-Hydroxybutanoate [cytoplasm] + 0.01 Heme [cytoplasm] -> NH3 [extracellular] + 0.01 Heme [extracellular]
   Genes: bsr0470 and blr0469 and blr0468 and blr0467

4. B.japonicum USDA110 objective function - SNF3 (OF_SNF_3)
   NH3 [cytoplasm] + L-Alanine [cytoplasm] + (R)-3-Hydroxybutanoate [cytoplasm] + 0.01 Heme [cytoplasm] -> L-Alanine [extracellular] + NH3 [extracellular] + 0.01 Heme [extracellular]
   Genes: (bsr0470 and blr0469 and blr0468 and blr0467) and ((bll1023 or bll2909 or blr4446) and (blr2912 or blr4447) and (blr2913 or blr4448) and (blr3099 or blr4449))

5. B.japonicum USDA110 objective function - SNF4 (OF_SNF_4)
   L-Alanine [cytoplasm] + (R)-3-Hydroxybutanoate [cytoplasm] + 0.01 Heme [cytoplasm] -> L-Alanine [extracellular] + 0.01 Heme [extracellular]
   Genes: (bsr0470 and blr0469 and blr0468 and blr0467) and ((bll1023 or bll2909 or blr4446) and (blr2912 or blr4447) and (blr2913 or blr4448) and (blr3099 or blr4449))